De Novo Triacylglycerol Biosynthesis TG(20:0/20:4(8Z,11Z,14Z,17Z)/22:4(7Z,10Z,13Z,16Z)) (SMP0019401, PW020276)

Organism: Homo sapiens
Category: Metabolic

Steps
1. NADH + Dihydroxyacetone phosphate + Hydrogen Ion => NAD + Glycerol 3-phosphate; catalyst: Glycerol-3-phosphate dehydrogenase [NAD(+)], cytoplasmic (GPD1)
2. Eicosanoyl-CoA + Glycerol 3-phosphate => Coenzyme A + LPA(20:0/0:0); catalyst: Glycerol-3-phosphate acyltransferase 1, mitochondrial (GPAM)
3. LPA(20:0/0:0) + Eicosatetraenoyl-CoA => Coenzyme A + PA(20:0/20:4(8Z,11Z,14Z,17Z)); catalyst: 1-acyl-sn-glycerol-3-phosphate acyltransferase alpha (AGPAT1)
4. PA(20:0/20:4(8Z,11Z,14Z,17Z)) + Water => DG(20:0/20:4(8Z,11Z,14Z,17Z)/0:0) + Phosphate; catalyst: Phosphatidate phosphatase LPIN1 (LPIN1)
5. DG(20:0/20:4(8Z,11Z,14Z,17Z)/0:0) + Adrenoyl-CoA => Coenzyme A + TG(20:0/20:4(8Z,11Z,14Z,17Z)/22:4(7Z,10Z,13Z,16Z)); catalyst: Diacylglycerol O-acyltransferase 1 (DGAT1)

Linked pathways
Glycolysis via Dihydroxyacetone phosphate

Proteins
Glycerol-3-phosphate acyltransferase 1, mitochondrial (GPAM, Q9HCL2); Glycerol-3-phosphate dehydrogenase [NAD(+)], cytoplasmic (GPD1, P21695); 1-acyl-sn-glycerol-3-phosphate acyltransferase alpha (AGPAT1, Q99943); Diacylglycerol O-acyltransferase 1 (DGAT1, O75907); Phosphatidate phosphatase LPIN1 (LPIN1, Q14693)

Metabolites
Adrenoyl-CoA; Coenzyme A; DG(20:0/20:4(8Z,11Z,14Z,17Z)/0:0); Dihydroxyacetone phosphate; Eicosanoyl-CoA; Eicosatetraenoyl-CoA; Glycerol 3-phosphate; Hydrogen Ion; LPA(20:0/0:0); NAD; NADH; PA(20:0/20:4(8Z,11Z,14Z,17Z)); Phosphate; TG(20:0/20:4(8Z,11Z,14Z,17Z)/22:4(7Z,10Z,13Z,16Z)); Water

Description
A triglyceride (TG, triacylglycerol, TAG, or triacylglyceride) is an ester derived from glycerol and three fatty acids. Triglycerides are the main constituents of body fat in humans and other animals, as well as vegetable fat. They are also present in the blood to enable the bidirectional transference of adipose fat and blood glucose from the liver, and are a major component of human skin oils. (Wikipedia) De novo biosynthesis of triglycerides is also known as the phosphatidic acid pathway, and it is mainly associated with the liver and adipose tissue. All membrane-localized enzymes are coloured dark green in the image. First, dihydroxyacetone phosphate (or glycerone phosphate) from glycolysis is used by the cytosolic enzyme glycerol-3-phosphate dehydrogenase [NAD(+)] to synthesize sn-glycerol 3-phosphate. Second, the mitochondrial outer membrane enzyme glycerol-3-phosphate acyltransferase esterifies an acyl-group to the sn-1 position of sn-glycerol 3-phosphate to form 1-acyl-sn-glycerol 3-phosphate (lysophosphatidic acid or LPA). The next three steps are localized to the endoplasmic reticulum membrane. The enzyme 1-acyl-sn-glycerol-3-phosphate acyltransferase converts LPA into phosphatidic acid (1,2-diacyl-sn-glycerol 3-phosphate) by esterifying an acyl-group to the sn-2 position of the glycerol backbone. Next, magnesium-dependent phosphatidate phosphatase catalyzes the conversion of phosphatidic acid into diacylglycerol. Last, the enzyme diacylglycerol O-acyltransferase synthesizes triacylglycerol from diacylglycerol and a fatty acyl-CoA.

References
PMID 18238778, PMID 21873652, PMID 16214399, PMID 8944226, PMID 24549054, PMID 7772607, PMID 14702039, PMID 17974005